One subsystem of AGORA2 Escherichia coli KTE172, a genome-scale metabolic model of Escherichia coli KTE172, version 2.01: 3 reactions and 1 gene.

1. Myo-Inositol 1-Phosphatase, EC 3.1.3.25
   Water + 1D-myo-inositol 1-phosphate(2-) => myo-inositol + hydrogenphosphate  (cytosol)
   Genes: G434_RS15875

2. Myo-Inositol 3-Phosphatase, EC 3.1.3.25
   Water + 1D-myo-inositol 3-phosphate(2-) => myo-inositol + hydrogenphosphate  (cytosol)
   Genes: G434_RS15875

3. Myo-Inositol 4-Phosphatase, EC 3.1.3.25
   Water + 1D-myo-inositol 4-phosphate(2-) => myo-inositol + hydrogenphosphate  (cytosol)
   Genes: G434_RS15875

Subsystem: Inositol phosphate metabolism